One subsystem of Path2Models BMID000000141023, a genome-scale metabolic model of Vibrio vulnificus (strain MO6-24/O): 5 reactions and 4 genes.
The model assigns no subsystems; reactions are grouped by the KEGG pathway of their KEGG reaction, so a group may be only a fragment of its pathway. Arrows are two-way because the pipeline did not curate directions.

1. protein N6-(octanoyl)lysine:sulfur sulfurtransferase, EC 2.8.1.8
   2 5'-deoxyadenosine + 2 L-methionine zwitterion + a [lipoyl-carrier protein] N6-lipoyl-L-lysine <-> 2 S-adenosyl-L-methionine + Protein N6-(octanoyl)lysine + 2 a sulfur acceptor  (intracellular)
   Genes: VVMO6_02318

2. octanoyl-[acp]:protein N6-octanoyltransferase, EC 2.3.1.181
   apoprotein + octanoyl-[acyl-carrier protein] <-> Protein N6-(octanoyl)lysine + holo-[acyl-carrier protein]  (intracellular)
   Genes: VVMO6_02317

3. lipoyl-[acp]:protein N6-lipoyltransferase, EC 2.3.1.181
   holo-[acyl-carrier protein] + a [lipoyl-carrier protein] N6-lipoyl-L-lysine <-> Lipoyl-[acp] + apoprotein  (intracellular)
   Genes: VVMO6_02317

4. octanoyl-[acp]:sulfur sulfurtransferase, EC 2.8.1.8
   2 5'-deoxyadenosine + 2 L-methionine zwitterion + Lipoyl-[acp] <-> 2 S-adenosyl-L-methionine + 2 a sulfur acceptor + octanoyl-[acyl-carrier protein]  (intracellular)
   Genes: VVMO6_02318

5. ATP:lipoate adenylyltransferase, EC 2.7.7.63
   H(+) + lipoate + ATP <-> diphosphate(3-) + lipoyl-AMP(1-)  (intracellular)
   Genes: MetaCyc_GJJH_3558_MONOMER or MetaCyc_GJJH_698_MONOMER

Genes: VVMO6_02318, VVMO6_02317, MetaCyc_GJJH_3558_MONOMER, MetaCyc_GJJH_698_MONOMER

Subsystem: Lipoic acid metabolism